SRR9206167.asm1 (Gibbons-Lab/2021_microbiome_course_data): Anaplerotic Reactions
Organism: an organism or community that the file does not name
5 reactions and 5 genes.
The model file names no subsystems; reactions are grouped by the subsystem or pathway that their identifiers have in BiGG, VMH, KEGG or MetaCyc, so a group may be only a fragment of its pathway.

- L-Malate + NAD+ -> CO2 + NADH + Pyruvate in the cytosol. Malic enzyme (NAD) (EC 1.1.1.38, 1.1.1.39), encoded by k141_45_45.
- L-Malate + NADP+ -> CO2 + NADPH + Pyruvate in the cytosol. Malic enzyme (NADP) (EC 1.1.1.40), encoded by k141_45_45.
- H2O + Diphosphate -> H+ + 2 Phosphate in the cytosol. Inorganic diphosphatase (EC 3.6.1.1), encoded by k141_32_6 or k141_42_46 or k141_57_63.
- H2O + Inorganic triphosphate -> H+ + Phosphate + Diphosphate in the cytosol. Inorganic triphosphatase (EC 3.6.1.25), encoded by k141_32_6.
- ATP + Oxaloacetate -> ADP + CO2 + Phosphoenolpyruvate in the cytosol. Phosphoenolpyruvate carboxykinase (EC 4.1.1.49), encoded by k141_53_154.